SRR22360817_bin.3 (ParkinsonLab/Chicken_microbiome): BAI-PWY
Organism: an organism or community that the file does not name
4 reactions and 1 gene.
The model file names no subsystems; reactions are grouped by the subsystem or pathway that their identifiers have in BiGG, VMH, KEGG or MetaCyc, so a group may be only a fragment of its pathway.

reaction | equation | compartment | EC | gene rule | PMID
3alpha-Hydroxy-5beta-cholanate:NAD+ oxidoreductase | NAD + Lithocholate <=> H+ + NADH + 3-Oxo-5beta-cholanate | cytosol | 1.1.1.52 | k141_60445_7601_6051 | -
3,7,12-trioxo-5beta-cholanate dehydrogenase | NAD + Cholate <=> H+ + NADH + (5beta,7alpha,12alpha)-7,12-dihydroxy-3-oxocholan-24-oate | cytosol | 1.1.1.52 | k141_60445_7601_6051 | -
3alpha-hydroxycholanate dehydrogenase (NAD+) utilizing DCA | NAD + Deoxycholate <=> H+ + NADH + (5beta,12alpha)-12-hydroxy-3-oxocholan-24-oate | cytosol | 1.1.1.52 | k141_60445_7601_6051 | -
3-alpha hydroxysteroid dehydrogenase, NAD+ dependent | NAD [cytosol] + Cholate [extracellular space] <=> H+ [cytosol] + NADH [cytosol] + (5beta,7alpha,12alpha)-7,12-dihydroxy-3-oxocholan-24-oate [extracellular space] | several | 1.1.1.52 | k141_60445_7601_6051 | -